KBase model GCF_000960975.1, a genome-scale metabolic model of Martelella endophytica: subsystems with one or two reactions
The model file names no subsystems; reactions are grouped by the subsystem or pathway that their identifiers have in BiGG, VMH, KEGG or MetaCyc, so a group may be only a fragment of its pathway.

Biosynthesis of siderophore group nonribosomal peptides
- H2O + Isochorismate → Pyruvate + 2,3-Dihydroxy-2,3-dihydrobenzoate in the cytosol. Isochorismate pyruvate-hydrolase (EC 3.3.2.1), encoded by TM49_RS09435.

Cysteine Metabolism
- H2O + ATP + GTP + Sulfate ⇌ Phosphate + PPi + GDP + H+ + APS in the cytosol. Sulfate adenyltransferase, encoded by TM49_RS16775 and TM49_RS16770.
- H2S2O3 + O-Acetyl-L-serine + trdrd → Acetate + H+ + Sulfite + L-Cysteine + trdox in the cytosol. O3-acetyl-L-serine:thiosulfate 2-amino-2-carboxyethyltransferase (reducing, L-cysteine-forming) (EC 2.5.1.47, 2.5.1.49), encoded by TM49_RS15230 and TM49_RS08805.

glycerol-3-phosphate to cytochrome bo oxidase electron transfer
- Glycerol-3-phosphate + Ubiquinone-8 → Glycerone-phosphate + Ubiquinol-8 in the cytosol. sn-glycerol 3-phosphate:ubiquinone-8 oxidoreductase (EC 1.1.5.3, 1.1.99.5), encoded by TM49_RS02225.
- Glycerol-3-phosphate + 2-Demethylmenaquinone 8 → Glycerone-phosphate + 2-Demethylmenaquinol 8 in the cytosol. anaerobic glycerol-3-phosphate dehydrogenase (EC 1.1.5.3, 1.1.99.5), encoded by TM49_RS02225.

superpathway of (Kdo)2-lipid A biosynthesis
- D-Arabinose5-phosphate ⇌ D-Ribulose5-phosphate in the cytosol. D-arabinose-5-phosphate aldose-ketose-isomerase (EC 5.3.1.13), encoded by TM49_RS01375.

(aminomethyl)phosphonate degradation
- H2O + PPi → 2 Phosphate + H+ in the cytosol. diphosphate phosphohydrolase (EC 3.6.1.1), encoded by TM49_RS21715.

Ascorbate and aldarate metabolism
- H2O + L-Arabinono-1,4-lactone → H+ + L-Arabinonate in the cytosol. L-Arabinono-1,4-lactone lactonohydrolase (EC 3.1.1.15), encoded by TM49_RS02875.
- H+ + 5-Dehydro-4-deoxy-D-glucarate → H2O + CO2 + 2,5-Dioxopentanoate in the cytosol. 5-Dehydro-4-deoxy-D-glucarate hydro-lyase (decarboxylating) (EC 4.2.1.41), encoded by TM49_RS02915.

Taurine and hypotaurine metabolism
- ATP + Acetate ⇌ ADP + Acetylphosphate in the cytosol. ATP:acetate phosphotransferase (EC 2.7.2.1, 2.7.2.15), encoded by TM49_RS17995.
- Phosphate + Acetyl-CoA ⇌ CoA + Acetylphosphate in the cytosol. acetyl-CoA:phosphate acetyltransferase (EC 2.3.1.8), encoded by TM49_RS05720.

Polycyclic aromatic hydrocarbon degradation
- NADH + O2 + 2 H+ + 1-Hydroxy-2-naphthoate → H2O + NAD + CO2 + 1,2-Naphthalenediol in the cytosol. 1-hydroxy-2-naphthoate,NADH:oxygen oxidoreductase (2-hydroxylating, decarboxylating) (EC 1.14.13.1, 1.14.13.135), encoded by TM49_RS03750 and TM49_RS07370 and TM49_RS13150.

Transport, Vacuolar
- H2O [cytosol] → H2O [extracellular space]. H2Ot5, no gene assigned.
- L-Lysine [cytosol] + H+ [extracellular space] ⇌ L-Lysine [extracellular space] + H+ [cytosol]. L-lysine transport out via proton antiport reversible, encoded by TM49_RS00110 and TM49_RS15105.

Purine and Pyrimidine Biosynthesis
- S-Dihydroorotate + Menaquinone 8 → Orotate + Menaquinol 8 in the cytosol. dihydroorotic acid (menaquinone-8) (EC 1.3.3.1), encoded by TM49_RS00630.

Cyanoamino acid metabolism
- L-Glutamate + L-3-Cyanoalanine ⇌ H2O + gamma-Glutamyl-beta-cyanoalanine in the cytosol. (5-Glutamyl)-peptide:amino-acid 5-glutamyltransferase (EC 2.3.2.2), encoded by TM49_RS06995 and TM49_RS10005.

catechol degradation to beta-ketoadipate
- Muconolactone ⇌ H+ + cis,cis-Muconate in the cytosol. 2,5-Dihydro-5-oxofuran-2-acetate lyase (decyclizing) (EC 5.5.1.1), encoded by TM49_RS03335 and TM49_RS05670.

superpathway of phospholipid biosynthesis I (bacteria)
- Glycerol-3-phosphate + strcoa → CoA + 1-octadecanoyl-sn-glycerol 3-phosphate in the cytosol. acyl-CoA:sn-glycerol-3-phosphate 1-O-acyltransferase (EC 2.3.1.15), encoded by TM49_RS21530 and TM49_RS21435.

Peptidoglycan Metabolism
- ATP + NH3 + Undecaprenyl-diphospho-N-acetylmuramoyl-(N-acetylglucosamine)-L-alanyl-D-glutamyl-L-lysyl-D-alanyl-D-alanine → ADP + Phosphate + H+ + Undecaprenyl-diphospho-N-acetylmuramoyl-(N-acetylglucosamine)-L-alanyl-D-glutaminyl-L-lysyl-D-alanyl-D-alanine in the cytosol. Undecaprenyl-diphospho-N-acetylmuramoyl-(N-acetylglucosamine)- (EC 6.3.1.2), encoded by TM49_RS16435 and TM49_RS12275.

Aminobenzoate degradation
- H2O + Benzamide → NH3 + Benzoate in the cytosol. Acylamide aminohydrolase (EC 3.5.1.4), encoded by TM49_RS10090.
- H2O + 4-Nitrophenyl phosphate → Phosphate + PNP in the cytosol. 4-Nitrophenyl phosphate phosphohydrolase (EC 3.1.3.1, 3.1.3.2, 3.1.3.41), encoded by TM49_RS00030.

Transport, Outer Membrane Porin
- fe3 [extracellular space] → fe3 [cytosol]. FE3t4, encoded by TM49_RS06205 and TM49_RS06200.
- K+ [extracellular space] ⇌ K+ [cytosol]. Potassium uptake (EC 1.A.1.-.-), encoded by TM49_RS20065 and TM49_RS12595.

Tyrosine metabolism
- 5-Carboxymethyl-2-hydroxymuconate ⇌ 5-Carboxy-2-oxohept-3-enedioate in the cytosol. 5-Carboxymethyl-2-hydroxymuconate delta2,delta4-2-oxo,delta3-isomerase (EC 5.3.3.10), encoded by TM49_RS03275.

superoxide radicals degradation
- 2 H+ + 2 O2- → O2 + H2O2 in the cytosol. Superoxide:superoxide oxidoreductase (EC 1.15.1.1), encoded by TM49_RS09925 and TM49_RS08100.

superpathway of chorismate metabolism
- H2O + GTP → Formate + H+ + 7,8-Dihydroneopterin 3'-triphosphate in the cytosol. GTP 7,8-8,9-dihydrolase (EC 3.5.4.16), encoded by TM49_RS05695.
- 1-4-Dihydroxy-2-naphthoate + Farnesylfarnesylgeraniol → CO2 + PPi + 2-Demethylmenaquinol 8 in the cytosol. 1,4-dihydroxy-2-naphthoate octaprenyltransferase (EC 2.5.1.74), no gene assigned.

choline-O-sulfate degradation
- H2O + Choline sulfate → Sulfate + H+ + Choline in the cytosol. Choline sulfate sulfohydrolase (EC 3.1.6.6), encoded by TM49_RS13995 and TM49_RS15795 and TM49_RS07735 and TM49_RS11545 and TM49_RS11715 and TM49_RS13960 and TM49_RS15770 and TM49_RS05240.

Lysine degradation
- 2-Oxo-6-aminocaproate → H2O + H+ + delta1-Piperideine-2-carboxylate in the cytosol. 6-Amino-2-oxohexanoate cyclation, no gene assigned.
- L-Lysine ⇌ L-beta-Lysine in the cytosol. L-Lysine 2,3-aminomutase (EC 5.4.3.2), encoded by TM49_RS19830.

Methane metabolism
- D-fructose-1,6-bisphosphate ⇌ Glycerone-phosphate + Glyceraldehyde3-phosphate in the cytosol. D-fructose-1,6-bisphosphate D-glyceraldehyde-3-phosphate-lyase (glycerone-phosphate-forming) (EC 4.1.2.13), encoded by TM49_RS11245.

Citric Acid Cycle
- Fumarate + Menaquinol 8 ⇌ Succinate + Menaquinone 8 in the cytosol. fumarate reductase (EC 1.3.99.1), encoded by TM49_RS11000 or (TM49_RS10995 and TM49_RS10990) or (TM49_RS11000 and TM49_RS11005).
- Fumarate + 2-Demethylmenaquinol 8 ⇌ Succinate + 2-Demethylmenaquinone 8 in the cytosol. fumarate reductase (EC 1.3.99.1), encoded by TM49_RS11000 or (TM49_RS10995 and TM49_RS10990) or (TM49_RS11000 and TM49_RS11005).

Dioxin degradation
- NADH + O2 + 2 H+ + SALC → H2O + NAD + CO2 + Catechol in the cytosol. salicylate,NADH:oxygen oxidoreductase (1-hydroxylating, decarboxylating) (EC 1.14.13.1), encoded by TM49_RS03750 and TM49_RS07370 and TM49_RS13150.

Oxidoreduction of electron transfer metabolites
- NADH [cytosol] + 4.5 H+ [cytosol] + Ubiquinone-8 [cytosol] ⇌ NAD [cytosol] + 3.5 H+ [extracellular space] + Ubiquinol-8 [cytosol]. NADH dehydrogenase (ubiquinone-8 & 3.5 protons) (EC 1.6.5.3), encoded by TM49_RS13475 and TM49_RS13460 and TM49_RS13430 and TM49_RS13440 and TM49_RS13420 and TM49_RS13465 and TM49_RS13455 and TM49_RS13425 and TM49_RS13450 and TM49_RS13445 and TM49_RS13480 and TM49_RS13470 and TM49_RS13485 and TM49_RS13435.

rubber biosynthesis
- Isopentenyldiphosphate + Farnesyldiphosphate → PPi + H+ + trans,trans,cis-Geranylgeranyl diphosphate in the cytosol. Farnesyl diphosphate:Isopentenyl diphosphate farnesyl cistransferase (EC 2.5.1.-), encoded by TM49_RS14925.

Butanoate metabolism
- NAD + ACTN ⇌ NADH + H+ + DTYL in the cytosol. Acetoin:NAD+ oxidoreductase (EC 1.1.1.-, 1.1.1.304, 1.1.1.5), encoded by TM49_RS04490.
- ATP + CoA + Acetoacetate → PPi + AMP + H+ + Acetoacetyl-CoA in the cytosol. Acetoacetate:CoA ligase (AMP-forming) (EC 6.2.1.16), encoded by TM49_RS00160 or TM49_RS17865.

Alanine and Aspartate Metabolism
- H2O + FAD + H+ + D-Alanine ⇌ NH3 + Pyruvate + FADH2 in the cytosol. D-Amino acid dehydrogenase (EC 1.4.99.1), encoded by TM49_RS09965 and TM49_RS15845.

heterolactic fermentation
- NAD + 6-Phospho-D-gluconate ⇌ NADH + CO2 + D-Ribulose5-phosphate in the cytosol. rxn11040 (EC 1.1.1.343, 1.1.1.44), encoded by TM49_RS13310.

ATP biosynthesis
- ADP [cytosol] + Phosphate [cytosol] + 4 H+ [extracellular space] ⇌ H2O [cytosol] + ATP [cytosol] + 3 H+ [cytosol]. F(1)-ATPase (EC 3.6.3.14, 7.1.2.2), encoded by TM49_RS11105 and TM49_RS11090 and TM49_RS11085 and TM49_RS11095 and TM49_RS07940 and TM49_RS11100.

adenosylcobalamin biosynthesis II (aerobic)
- S-Adenosyl-L-methionine + UroporphyrinogenIII ⇌ S-Adenosyl-homocysteine + H+ + Precorrin 1 in the cytosol. S-adenosyl-L-methionine:uroporphyrinogen-III C-methyltransferase (EC 2.1.1.107), encoded by TM49_RS16480 and TM49_RS04130.
- S-Adenosyl-L-methionine + Precorrin 1 ⇌ S-Adenosyl-homocysteine + Precorrin 2 in the cytosol. S-adenosyl-L-methionine:precorrin-1 C-methyltransferase (EC 2.1.1.107), encoded by TM49_RS16480 and TM49_RS04130.

superpathway of methylglyoxal degradation
- D-Lactate + Ubiquinone-8 → Pyruvate + Ubiquinol-8 in the cytosol. D-lactate dehydrogenase (EC 1.1.-.-, 1.1.2.4, 1.1.5.-), encoded by TM49_RS10145.

aerobic respiration I (cytochrome c)
- NADH + H+ + Ubiquinone-8 → NAD + Ubiquinol-8 in the cytosol. dihydronicotinamide adenine dinucleotide-coenzyme Q reductase (EC 1.6.5.2, 1.6.5.3, 1.6.5.9), encoded by TM49_RS18855.
- Succinate + Ubiquinone-8 ⇌ Fumarate + Ubiquinol-8 in the cytosol. fumarate reductase complex (i.e. FRD, involved in anaerobic respiration, repressed in aerobic respiration) (EC 1.3.5.1, 1.3.99.1), encoded by TM49_RS11000 or (TM49_RS10995 and TM49_RS10990) or (TM49_RS11000 and TM49_RS11005).

Synthesis and degradation of ketone bodies
- NAD + (R)-3-Hydroxybutanoate ⇌ NADH + H+ + Acetoacetate in the cytosol. (R)-3-Hydroxybutanoate:NAD+ oxidoreductase (EC 1.1.1.30), encoded by TM49_RS02095 and TM49_RS13105.

pyruvate to cytochrome bo oxidase electron transfer
- H2O + Pyruvate + Ubiquinone-8 → CO2 + Acetate + Ubiquinol-8 in the cytosol. pyruvic (cytochrome b1) dehydrogenase (EC 1.2.2.2, 1.2.5.1), encoded by TM49_RS14600 and TM49_RS02300.

long-chain fatty acid activation
- ATP + CoA + ocdca → PPi + AMP + H+ + strcoa in the cytosol. acyl-coenzyme A ligase (EC 6.2.1.3), encoded by TM49_RS17865.
- ATP + CoA + Myristic acid → PPi + AMP + H+ + Myristoyl-CoA in the cytosol. acyl-coenzyme A ligase (EC 6.2.1.3), encoded by TM49_RS17865.

Valine, leucine, and isoleucine metabolism
- NAD + 3-Hydroxyisobutyrate ⇌ NADH + H+ + 3-Oxo-2-methylpropanoate in the cytosol. 3-Hydroxy-2-methylpropanoate:NAD+ oxidoreductase (EC 1.1.1.31), encoded by TM49_RS12500 or (TM49_RS22210 and TM49_RS17850).
- NAD + 2-Isopropylmalate → NADH + CO2 + 4MOP in the cytosol. 3-isopropylmalate dehydrogenase, no gene assigned.

Carbon fixation pathways in prokaryotes
- Fumarate + FADH2 → FAD + Succinate + H+ in the cytosol. Succinate:(acceptor) oxidoreductase (EC 1.3.99.1), encoded by TM49_RS10990 or TM49_RS10995 or (TM49_RS11000 and TM49_RS11005).

superpathway of cytosolic glycolysis (plants), pyruvate dehydrogenase and TCA cycle
- NAD + CoA + 2-Oxoglutarate ⇌ NADH + CO2 + Succinyl-CoA in the cytosol. 2-Oxoglutarate dehydrogenase complex (EC 1.2.1.M9, 1.2.4.2, 1.8.1.4), encoded by TM49_RS11035 or TM49_RS11050 or TM49_RS11040.

Channel-type facilitator
- H+ [extracellular space] + K+ [cytosol] ⇌ H+ [cytosol] + K+ [extracellular space]. potassium transport out via proton antiport (EC 2.A.37.-.-), encoded by TM49_RS13390 or (TM49_RS16515 and TM49_RS11270).

Styrene degradation
- H2O + Acrylamide → NH3 + Acrylate in the cytosol. AMID5 (EC 3.5.1.4), encoded by TM49_RS10090.

Inositol Metabolism
- H2O + DKDI → H+ + DKH in the cytosol. rxn03931 (EC 3.7.1.-), encoded by TM49_RS11585.

Nucleotide Metabolism
- AMP + Triphosphate ⇌ ADP + PPi in the cytosol. adenylate kinase (Inorganic triphosphate), encoded by TM49_RS19860.

superpathway of histidine, purine, and pyrimidine biosynthesis
- S-Dihydroorotate + Ubiquinone-8 → Orotate + Ubiquinol-8 in the cytosol. (S)-dihydroorotate:quinone oxidoreductase (EC 1.3.3.1, 1.3.5.2), encoded by TM49_RS00630.

Tryptophan metabolism
- H2O + Indole-3-acetamide → NH3 + Indoleacetate in the cytosol. Indole-3-acetamide amidohydrolase (EC 3.5.1.4), encoded by TM49_RS10090.

Respiration
- NADP + H+ + Reducedferredoxin ⇌ NADPH + Oxidizedferredoxin in the cytosol. Ferredoxin:NADP+ oxidoreductase (EC 1.18.1.2), encoded by TM49_RS16460.

Alternate Carbon
- S-Adenosyl-L-methionine + trans-Aconitate ⇌ S-Adenosyl-homocysteine + (E)-3-(Methoxycarbonyl)pent-2-enedioate in the cytosol. S-adenosyl-L-methionine:(E)-prop-1-ene-1,2,3-tricarboxylate 2'-O-methyltransferase (EC 2.1.1.144), encoded by TM49_RS20265.

pentose phosphate pathway (oxidative branch) I
- NADP + D-glucose-6-phosphate ⇌ NADPH + H+ + 6-phospho-D-glucono-1-5-lactone in the cytosol. D-glucose-6-phosphate:NADP+ 1-oxidoreductase (EC 1.1.1.363, 1.1.1.49), encoded by TM49_RS00200.

Fatty acid activation
- ATP + CoA + octadecenoate → PPi + AMP + Octadecenoyl-CoA in the cytosol. fatty-acid--CoA ligase (octadecenoate), encoded by TM49_RS17865.

Fatty acid synthesis
- 15 NADPH + Acetyl-CoA + 22 H+ + 8 Malonyl-CoA → 7 H2O + 15 NADP + 9 CoA + 8 CO2 + octadecenoate in the cytosol. b-ketoacyl synthetase (n-C18:1), no gene assigned.

Lipid A-core biosynthesis (E. coli K-12)
- 3 H+ + kdo2-lipid a + ADP-L-glycero-D-manno-heptose → ADP + heptosyl-kdo2-lipidA in the cytosol. heptosyltransferase I (LPS core synthesis) (EC 2.4.-.-), no gene assigned.
- ADP-L-glycero-D-manno-heptose + heptosyl-kdo2-lipidA → ADP + heptosyl-heptosyl-kdo2-lipidA in the cytosol. heptosyltransferase II (LPS core synthesis) (EC 2.-.-.-), no gene assigned.

Teichoic acid biosynthesis
- Isopentenyldiphosphate + all-trans-Hexaprenyl diphosphate → PPi + H+ + all-trans-Heptaprenyl diphosphate in the cytosol. trans-hexaprenyltranstransferase (EC 2.5.1.-, 2.5.1.30), no gene assigned.

L-leucine degradation I
- NAD + CoA + 4MOP → NADH + CO2 + Isovaleryl-CoA in the cytosol. 4-methyl-2-oxopentanoate:NAD+ oxidoreductase (CoA-mehtylpropanoylating) (EC 1.2.1.25), no gene assigned.

Lipids
- 12 NADPH + Acetyl-CoA + 17 H+ + 6 Malonyl-CoA → 5 H2O + 12 NADP + 7 CoA + 6 CO2 + Myristic acid in the cytosol. b-ketoacyl synthetase (n-C14:0), no gene assigned.

L-lysine biosynthesis I
- Pyruvate + L-Aspartate4-semialdehyde → 2 H2O + H+ + Dihydrodipicolinate in the cytosol. L-Aspartate-4-semialdehyde hydro-lyase (adding pyruvate and cyclizing) (EC 4.2.1.52), no gene assigned.